One subsystem of AGORA2 Escherichia coli KTE78, a genome-scale metabolic model of Escherichia coli KTE78, version 2.01: 15 reactions and 23 genes.

reaction | equation | compartment | EC | gene rule | PMID
galactose-6-phosphate isomerase | 6-Phospho-D-galactose ⇌ D-Tagatose 6-phosphate | cytosol | 5.3.1.26 | WP_001589674.1 or A1US_RS19725 | -
Galactitol-1-phosphate dehydrogenase | Galactitol 1-phosphate + NAD+ ⇌ H+ + NADH + D-Tagatose 6-phosphate | cytosol | 1.1.1.251 | (A1US_RS09850 or WP_001578608.1) or (A1US_RS09850 or WP_001578608.1) | -
galactonate dehydratase | D-Galactonate → 2-Dehydro-3-deoxy-D-galactonate + H2O | cytosol | 4.2.1.6 | A1US_RS01575 or A1US_RS01575 | -
2-dehydro-3-deoxygalactonokinase | 2-Dehydro-3-deoxy-D-galactonate + ATP → 2-Dehydro-3-deoxy-D-galactonate 6-phosphate + ADP + H+ | cytosol | 2.7.1.58 | A1US_RS01565 | -
2-dehydro-3-deoxy-6-phosphogalactonate aldolase | 2-Dehydro-3-deoxy-D-galactonate 6-phosphate ⇌ Glyceraldehyde 3-phosphate + Pyruvate | cytosol | 4.1.2.21 | A1US_RS01570 or A1US_RS04865 | -
Tagatose-bisphosphate aldolase | D-Tagatose 1,6-biphosphate ⇌ Dihydroxyacetone phosphate + Glyceraldehyde 3-phosphate | cytosol | 4.1.2.40 | A1US_RS04480 or A1US_RS15005 | -
galactitol-1-phosphate:NAD+ oxidoreductase | Galactitol 1-phosphate + NAD+ ⇌ L-Tagatose 6-phosphate + NADH | cytosol | - | WP_001578608.1 or A1US_RS09850 | -
3-Ketolactose galactohydrolase | 3-Ketolactose + H2O ⇌ 3-Keto-beta-D-galactose + beta D-glucose | cytosol | - | WP_001589783.1 or A1US_RS18220 | -
b-galactosidase | H2O + Lactose → D-Galactose + D-glucose | cytosol | 3.2.1.23 | (A1US_RS18220 or WP_001589783.1) or (A1US_RS18220 or WP_001589783.1) | -
Galactokinase | ATP + D-Galactose → ADP + D-galactopyranose 1-phosphate + H+ | cytosol | 2.7.1.6 | WP_000053427.1 or A1US_RS16355 | -
Galactose-1-Phosphate Uridylyltransferase | D-galactopyranose 1-phosphate + H+ + UTP ⇌ Diphosphate + UDP-D-galactose(2-) | cytosol | 2.7.7.10, 2.7.7.64 | A1US_RS16350 or WP_000191508.1 | -
UDPglucose 4-Epimerase | UDPglucose ⇌ UDP-D-galactose(2-) | cytosol | 5.1.3.2 | A1US_RS16345 or WP_001265443.1 | -
UDPglucose-Hexose-1-Phosphate Uridylyltransferase | D-galactopyranose 1-phosphate + UDPglucose ⇌ D-Glucose 1-phosphate + UDP-D-galactose(2-) | cytosol | 2.7.7.12 | - | -
UTP-Glucose-1-Phosphate Uridylyltransferase | D-Glucose 1-phosphate + H+ + UTP ⇌ Diphosphate + UDPglucose | cytosol | 2.7.7.9 | WP_001590301.1 or A1US_RS10060 or A1US_RS13855 or WP_000718995.1 | -
1,4-Lactone hydroxyacylhydrolase | 1,4-Lactone + H2O ⇌ 4-Hydroxyacid + H+ | cytosol | - | WP_000635534.1 | -

Genes: A1US_RS01565, A1US_RS01570, A1US_RS04865, WP_001589674.1, A1US_RS19725, A1US_RS01575, WP_000053427.1, A1US_RS16355, A1US_RS16350, WP_000191508.1, WP_001590301.1, A1US_RS10060, A1US_RS13855, WP_000718995.1, A1US_RS09850, WP_001578608.1, WP_001589783.1, A1US_RS18220, WP_000635534.1, A1US_RS04480, A1US_RS15005, A1US_RS16345, WP_001265443.1

Subsystem: Galactose metabolism